Naphthalene degradation in Lactobacillus sp. UMNPBX4
Subsystem of Lactobacillus sp. UMNPBX4 (Tjmoutinho/Lactobacillus), a genome-scale metabolic model of Lactobacillus sp. UMNPBX4. It holds 7 reactions and 2 genes.
The model file names no subsystems; reactions are grouped by the subsystem or pathway that their identifiers have in BiGG, VMH, KEGG or MetaCyc, so a group may be only a fragment of its pathway.

1. rxn04723 (rxn04723_c), EC 1.2.1.-
   H2O + NAD + 3-Methylsalicylaldehyde <-> NADH + 2 H+ + 3-Methylsalicylate  (cytosol)
   Genes: 2042043_._3_._peg_._2023

2. (2-naphthyl)methanol:NAD+ oxidoreductase (rxn04736_c), EC 1.1.1.1
   NAD + (2-Naphthyl)methanol <-> NADH + H+ + 2-Naphthaldehyde  (cytosol)
   Genes: 2042043_._3_._peg_._1321

3. rxn04737 (rxn04737_c), EC 1.2.1.-
   H2O + NAD + 2-Naphthaldehyde <-> NADH + 2 H+ + 2-Naphthoic acid  (cytosol)
   Genes: 2042043_._3_._peg_._2023

4. salicylaldehyde:NAD+ oxidoreductase (rxn02107_c), EC 1.2.1.-, 1.2.1.65
   H2O + NAD + Salicylaldehyde <-> NADH + 2 H+ + SALC  (cytosol)
   Genes: 2042043_._3_._peg_._2023

5. 1-hydroxymethylnaphthalene:NAD+ oxidoreductase (rxn04726_c), EC 1.1.1.1
   NAD + 1-Naphthalenemethanol <-> NADH + H+ + 1-Naphthaldehyde  (cytosol)
   Genes: 2042043_._3_._peg_._1321

6. rxn04727 (rxn04727_c), EC 1.2.1.-
   H2O + NAD + 1-Naphthaldehyde <-> NADH + 2 H+ + 1-Naphthoic acid  (cytosol)
   Genes: 2042043_._3_._peg_._2023

7. rxn04744 (rxn04744_c), EC 1.2.1.-
   H2O + NAD + 4-Hydroxymethylsalicylaldehyde <-> NADH + 2 H+ + 4-Hydroxymethylsalicylate  (cytosol)
   Genes: 2042043_._3_._peg_._2023

Genes: 2042043_._3_._peg_._2023, 2042043_._3_._peg_._1321